One subsystem of SRR9275034.asm1 (Gibbons-Lab/2021_microbiome_course_data), a genome-scale metabolic model of an organism or community that the file does not name: 7 reactions and 2 genes.
The model file names no subsystems; reactions are grouped by the subsystem or pathway that their identifiers have in BiGG, VMH, KEGG or MetaCyc, so a group may be only a fragment of its pathway.

1. Hydrolysis of galactomannan
   Galactomannan(n=4 repeat units mannose, alpha-1,4 man) + 3 H2O → D-Galactose + 3 D-Mannose  (cytosol)
   Genes: k141_0_170 and k141_3_9

2. Hydrolysis of galactomannan
   Galactomannan(n=6 repeat units mannose, alpha-1,4 man) + 5 H2O → 2 D-Galactose + 4 D-Mannose  (cytosol)
   Genes: k141_0_170 and k141_3_9

3. Hydrolysis of glucomannan
   Glucomannan (n=4 repeat units, glc beta-1,4 man) + 3 H2O → D-Glucose + 3 D-Mannose  (cytosol)
   Genes: k141_0_170

4. Hydrolysis of glucomannan
   Glucomannan (n=6 repeat units, glc beta-1,4 man) + 5 H2O → 2 D-Glucose + 4 D-Mannose  (cytosol)
   Genes: k141_0_170

5. Mannase
   H2O + Mannotetraose → D-Mannose + Mannotriose (beta-1,4)  (cytosol)
   Genes: k141_0_170

6. Mannase
   H2O + Mannotriose (beta-1,4) → D-Mannose + Mannobiose (beta-1,4)  (cytosol)
   Genes: k141_0_170

7. Mannase
   H2O + Mannobiose (beta-1,4) → 2 D-Mannose  (cytosol)
   Genes: k141_0_170

Subsystem: Mannan Metabolism